Reactions with no subsystem in Komagataella phaffii GS115 (part 32 of 128)
Subsystem of modelPP_Inulinase (edkerk/pcSecYeastSpecies), a genome-scale metabolic model of Komagataella phaffii GS115. It holds 18092 reactions and 849 genes.

5456. PAS chr2-1 0580 M8 GLNG Golgi N linked glycosylation II sec MPOLI complex (PAS_chr2-1_0580_GLNG_Golgi_N_linked_glycosylation_II_sec_MPOLI_complex)
   3.6 GDP-D-mannose + PAS_chr2-1_0580_M8_GNG_G1 → 3.6 GDP + PAS_chr2-1_0580_M8_GNG_G2  (Golgi)

5457. PAS chr2-1 0580 M8 GLNG Golgi N linked glycosylation III sec MPoLII complex (PAS_chr2-1_0580_GLNG_Golgi_N_linked_glycosylation_III_sec_MPoLII_complex)
   12 GDP-D-mannose + PAS_chr2-1_0580_M8_GNG_G2 → 12 GDP + PAS_chr2-1_0580_M8_GNG_G3  (Golgi)

5458. PAS chr2-1 0580 M8 GLNG Golgi N linked glycosylation II sec Mnn2pA complex (PAS_chr2-1_0580_GLNG_Golgi_N_linked_glycosylation_II_sec_Mnn2pA_complex)
   0.4 GDP-D-mannose + PAS_chr2-1_0580_M8_GNG_G3 → 0.4 GDP + PAS_chr2-1_0580_M8_GNG_G4  (Golgi)

5459. PAS_chr2-1_0580_M8_GNG_G4 Mature (PAS_chr2-1_0580_Mature)
   PAS_chr2-1_0580_M8_GNG_G4 → PAS_chr2-1_0580_M8_GNG_G4_mature  (Golgi)

5460. PAS chr2-1 0580 M8 GLNG Golgi N linked glycosylation II sec Mnn2pB complex (PAS_chr2-1_0580_GLNG_Golgi_N_linked_glycosylation_II_sec_Mnn2pB_complex)
   0.4 GDP-D-mannose + PAS_chr2-1_0580_M8_GNG_G3 → 0.4 GDP + PAS_chr2-1_0580_M8_GNG_G4  (Golgi)

5461. PAS chr2-1 0580 M8 GLNG Golgi N linked glycosylation II sec Mnn2pC complex (PAS_chr2-1_0580_GLNG_Golgi_N_linked_glycosylation_II_sec_Mnn2pC_complex)
   0.4 GDP-D-mannose + PAS_chr2-1_0580_M8_GNG_G3 → 0.4 GDP + PAS_chr2-1_0580_M8_GNG_G4  (Golgi)

5462. PAS_chr2-1_0580_M8_GNG_G4_mature_GLER3_final demand (PAS_chr2-1_0580_GLER3_Final_demand)
   PAS_chr2-1_0580_mature → PAS_chr2-1_0580_folding  (endoplasmic reticulum)

5463. PAS_chr2-1_0649 folding into vm (PAS_chr2-1_0649_folding_vm)
   PAS_chr2-1_0649_peptide → PAS_chr2-1_0649_folding  (vacuolar membrane)

5464. PAS_chr2-1_0649 Misfolding (PAS_chr2-1_0649_misfold_vm)
   PAS_chr2-1_0649_folding → PAS_chr2-1_0649_misfolding  (vacuolar membrane)

5465. PAS_chr2-1_0649 Misfolding (PAS_chr2-1_0649_degradation_misfolding_vm)
   PAS_chr2-1_0649_misfolding → PAS_chr2-1_0649_subunit  (vacuolar membrane)

5466. PAS_chr2-1_0659_degradation_misfolding_c
   PAS_chr2-1_0659_misfolding → PAS_chr2-1_0659_subunit  (cytoplasm)

5467. r_PAS_chr2-1_0659_subunit_degradation
   747 H2O + 747 ATP + PAS_chr2-1_0659_subunit → 747 H+ + 747 Phosphate + 6 L-Glutamine + 27 L-Glutamate + 747 ADP + 11 L-Methionine + 44 L-Serine + 49 L-Alanine + 13 L-Aspartate + 48 Glycine + 21 L-Asparagine + 22 L-Arginine + 13 L-Tryptophan + 42 L-Phenylalanine + 23 L-Lysine + 30 L-Tyrosine + 35 L-Threonine + 9 L-Cysteine + 54 L-Leucine + 8 L-Histidine + 38 L-Valine + 22 L-Proline + 61 L-Isoleucine  (cytoplasm)

5468. PAS chr2-1 0659 M8 GLNG Golgi N linked glycosylation I sec Och1p complex (PAS_chr2-1_0659_GLNG_Golgi_N_linked_glycosylation_I_sec_Och1p_complex)
   GDP-D-mannose + PAS_chr2-1_0659_M8 → GDP + PAS_chr2-1_0659_M8_GNG_G1  (Golgi)

5469. PAS chr2-1 0659 M8 GLNG Golgi N linked glycosylation II sec MPOLI complex (PAS_chr2-1_0659_GLNG_Golgi_N_linked_glycosylation_II_sec_MPOLI_complex)
   1.8 GDP-D-mannose + PAS_chr2-1_0659_M8_GNG_G1 → 1.8 GDP + PAS_chr2-1_0659_M8_GNG_G2  (Golgi)

5470. PAS chr2-1 0659 M8 GLNG Golgi N linked glycosylation III sec MPoLII complex (PAS_chr2-1_0659_GLNG_Golgi_N_linked_glycosylation_III_sec_MPoLII_complex)
   6 GDP-D-mannose + PAS_chr2-1_0659_M8_GNG_G2 → 6 GDP + PAS_chr2-1_0659_M8_GNG_G3  (Golgi)

5471. PAS chr2-1 0659 M8 GLNG Golgi N linked glycosylation II sec Mnn2pA complex (PAS_chr2-1_0659_GLNG_Golgi_N_linked_glycosylation_II_sec_Mnn2pA_complex)
   0.2 GDP-D-mannose + PAS_chr2-1_0659_M8_GNG_G3 → 0.2 GDP + PAS_chr2-1_0659_M8_GNG_G4  (Golgi)

5472. PAS_chr2-1_0659_M8_GNG_G4 Mature (PAS_chr2-1_0659_Mature)
   PAS_chr2-1_0659_M8_GNG_G4 → PAS_chr2-1_0659_M8_GNG_G4_mature  (Golgi)

5473. PAS chr2-1 0659 M8 GLNG Golgi N linked glycosylation II sec Mnn2pB complex (PAS_chr2-1_0659_GLNG_Golgi_N_linked_glycosylation_II_sec_Mnn2pB_complex)
   0.2 GDP-D-mannose + PAS_chr2-1_0659_M8_GNG_G3 → 0.2 GDP + PAS_chr2-1_0659_M8_GNG_G4  (Golgi)

5474. PAS chr2-1 0659 M8 GLNG Golgi N linked glycosylation II sec Mnn2pC complex (PAS_chr2-1_0659_GLNG_Golgi_N_linked_glycosylation_II_sec_Mnn2pC_complex)
   0.2 GDP-D-mannose + PAS_chr2-1_0659_M8_GNG_G3 → 0.2 GDP + PAS_chr2-1_0659_M8_GNG_G4  (Golgi)

5475. PAS chr2-1 0661 ERAD misfold sec Kar2p complex (PAS_chr2-1_0661_misfold_ERAD_sec_Kar2p_complex)
   47 ATP + 47 H2O + PAS_chr2-1_0661 → 47 ADP + 47 Phosphate + 47 H+ + PAS_chr2-1_0661_misf  (endoplasmic reticulum)

5476. PAS_chr2-1_0661_ERAD2B
   PAS_chr2-1_0661_misf → PAS_chr2-1_0661_misf_G1  (endoplasmic reticulum)

5477. PAS_chr2-1_0661_ER no real function3 (PAS_chr2-1_0661_ERAD3B)
   PAS_chr2-1_0661_misf_G1 → PAS_chr2-1_0661_misf_G2  (endoplasmic reticulum)

5478. PAS_chr2-1_0661_ER no real function4 (PAS_chr2-1_0661_ERAD4B)
   PAS_chr2-1_0661_misf_G2 → PAS_chr2-1_0661_misf_G3  (endoplasmic reticulum)

5479. PAS chr2-1 0661 GPImisfoldII (PAS_chr2-1_0661_ERAD5B)
   PAS_chr2-1_0661_misf_G3 → PAS_chr2-1_0661_misf_G4  (endoplasmic reticulum)

5480. PAS chr2-1 0661 sec Ubc6p Ubc7p Hrd1p Hrd3p Der1p complex (PAS_chr2-1_0661_ERADM_sec_Ubc6p_Ubc7p_Hrd1p_Hrd3p_Der1p_complex)
   PAS_chr2-1_0661_misf_G4 → PAS_chr2-1_0661_misf_G5  (endoplasmic reticulum)

5481. PAS_chr2-1_0661_ERADM2_sec_Ubc6p_Ubc7p_Doa10p_complex
   PAS_chr2-1_0661_misf_G4 → PAS_chr2-1_0661_misf_G5  (endoplasmic reticulum)

5482. PAS_chr2-1_0661_cycle_accumulation
   PAS_chr2-1_0661_misf → PAS_chr2-1_0661_misf2  (endoplasmic reticulum)

5483. PAS chr2-1 0661 cycle accumulation sec acc kar2p complex (PAS_chr2-1_0661_cycle_accumulation_sec_acc_Kar2p_complex)
   470 ATP + 470 H2O + PAS_chr2-1_0661_misf2 → 470 ADP + 470 Phosphate + 470 H+ + PAS_chr2-1_0661_misfolding_acc  (endoplasmic reticulum)

5484. PAS chr2-1 0661 ERAD sec Dsk2p Rad23p Uba1p complex (PAS_chr2-1_0661_ERAD7C_sec_Dsk2p_Rad23p_Uba1p_complex)
   PAS_chr2-1_0661_misf_G6 → PAS_chr2-1_0661_misfolding  (cytoplasm)

5485. PAS_chr2-1_0661_degradation_misfolding_c
   PAS_chr2-1_0661_misfolding → PAS_chr2-1_0661_subunit  (cytoplasm)

5486. r_PAS_chr2-1_0661_subunit_degradation
   2441 H2O + 2441 ATP + PAS_chr2-1_0661_subunit → 2441 H+ + 2441 Phosphate + 78 L-Glutamine + 98 L-Glutamate + 2441 ADP + 52 L-Methionine + 120 L-Serine + 142 L-Alanine + 87 L-Aspartate + 119 Glycine + 86 L-Asparagine + 114 L-Arginine + 40 L-Tryptophan + 116 L-Phenylalanine + 72 L-Lysine + 100 L-Tyrosine + 94 L-Threonine + 29 L-Cysteine + 179 L-Leucine + 41 L-Histidine + 107 L-Valine + 84 L-Proline + 121 L-Isoleucine  (cytoplasm)

5487. PAS_chr2-1_0661_COPII_TransM_ERGL1B_sec_Sec12p_Sar1p_Sec23p_Sec24p_Bet1p_Bos1p_complex Pre budding complex forming for soluble proteins (PAS_chr2-1_0661_COPII_TransM_ERGL1B_sec_Sec12p_Sar1p_Sec23p_Sec24p_Bet1p_Bos1p_complex)
   H2O + GTP + PAS_chr2-1_0661 → Phosphate + H+ + GDP + PAS_chr2-1_0661_COP_coated  (endoplasmic reticulum)

5488. PAS_chr2-1_0661_COPII_TransM_ERGL1B_sec_Sec12p_Sar1p_Shl23p_Lst1p_Bet1p_Bos1p_complex Pre budding complex forming for soluble proteins (PAS_chr2-1_0661_COPII_TransM_ERGL1B_sec_Sec12p_Sar1p_Shl23p_Lst1p_Bet1p_Bos1p_complex)
   H2O + GTP + PAS_chr2-1_0661 → Phosphate + H+ + GDP + PAS_chr2-1_0661_COP_coated  (endoplasmic reticulum)

5489. PAS_chr2-1_0661 Mature (PAS_chr2-1_0661_Mature)
   PAS_chr2-1_0661 → PAS_chr2-1_0661_mature  (Golgi)

5490. PAS_chr2-1_0668 folding into vm (PAS_chr2-1_0668_folding_vm)
   PAS_chr2-1_0668_peptide → PAS_chr2-1_0668_folding  (vacuolar membrane)

5491. PAS_chr2-1_0668 Misfolding (PAS_chr2-1_0668_misfold_vm)
   PAS_chr2-1_0668_folding → PAS_chr2-1_0668_misfolding  (vacuolar membrane)

5492. PAS_chr2-1_0668 Misfolding (PAS_chr2-1_0668_degradation_misfolding_vm)
   PAS_chr2-1_0668_misfolding → PAS_chr2-1_0668_subunit  (vacuolar membrane)

5493. PAS_chr2-1_0673 folding into m (PAS_chr2-1_0673_folding_m)
   PAS_chr2-1_0673_peptide → PAS_chr2-1_0673_folding  (mitochondrion)

5494. PAS_chr2-1_0673 Misfolding (PAS_chr2-1_0673_misfold_m)
   PAS_chr2-1_0673_folding → PAS_chr2-1_0673_misfolding  (mitochondrion)

5495. PAS_chr2-1_0673 Misfolding (PAS_chr2-1_0673_degradation_misfolding_m)
   PAS_chr2-1_0673_misfolding → PAS_chr2-1_0673_subunit  (mitochondrion)

5496. PAS_chr2-1_0687_degradation_misfolding_c
   PAS_chr2-1_0687_misfolding → PAS_chr2-1_0687_subunit  (cytoplasm)

5497. r_PAS_chr2-1_0687_subunit_degradation
   178 H2O + 178 ATP + PAS_chr2-1_0687_subunit → 178 H+ + 178 Phosphate + 2 L-Glutamine + 3 L-Glutamate + 178 ADP + 6 L-Methionine + 10 L-Serine + 13 L-Alanine + 3 L-Aspartate + 22 Glycine + 3 L-Asparagine + 2 L-Arginine + 7 L-Phenylalanine + 4 L-Lysine + 4 L-Tyrosine + 3 L-Threonine + 3 L-Cysteine + 18 L-Leucine + 2 L-Histidine + 13 L-Valine + 4 L-Proline + 16 L-Isoleucine  (cytoplasm)

5498. PAS chr2-1 0687 M8 GLNG Golgi N linked glycosylation I sec Och1p complex (PAS_chr2-1_0687_GLNG_Golgi_N_linked_glycosylation_I_sec_Och1p_complex)
   GDP-D-mannose + PAS_chr2-1_0687_M8 → GDP + PAS_chr2-1_0687_M8_GNG_G1  (Golgi)

5499. PAS chr2-1 0687 M8 GLNG Golgi N linked glycosylation II sec MPOLI complex (PAS_chr2-1_0687_GLNG_Golgi_N_linked_glycosylation_II_sec_MPOLI_complex)
   1.8 GDP-D-mannose + PAS_chr2-1_0687_M8_GNG_G1 → 1.8 GDP + PAS_chr2-1_0687_M8_GNG_G2  (Golgi)

5500. PAS chr2-1 0687 M8 GLNG Golgi N linked glycosylation III sec MPoLII complex (PAS_chr2-1_0687_GLNG_Golgi_N_linked_glycosylation_III_sec_MPoLII_complex)
   6 GDP-D-mannose + PAS_chr2-1_0687_M8_GNG_G2 → 6 GDP + PAS_chr2-1_0687_M8_GNG_G3  (Golgi)

5501. PAS chr2-1 0687 M8 GLNG Golgi N linked glycosylation II sec Mnn2pA complex (PAS_chr2-1_0687_GLNG_Golgi_N_linked_glycosylation_II_sec_Mnn2pA_complex)
   0.2 GDP-D-mannose + PAS_chr2-1_0687_M8_GNG_G3 → 0.2 GDP + PAS_chr2-1_0687_M8_GNG_G4  (Golgi)

5502. PAS_chr2-1_0687_M8_GNG_G4 Mature (PAS_chr2-1_0687_Mature)
   PAS_chr2-1_0687_M8_GNG_G4 → PAS_chr2-1_0687_M8_GNG_G4_mature  (Golgi)

5503. PAS chr2-1 0687 M8 GLNG Golgi N linked glycosylation II sec Mnn2pB complex (PAS_chr2-1_0687_GLNG_Golgi_N_linked_glycosylation_II_sec_Mnn2pB_complex)
   0.2 GDP-D-mannose + PAS_chr2-1_0687_M8_GNG_G3 → 0.2 GDP + PAS_chr2-1_0687_M8_GNG_G4  (Golgi)

5504. PAS chr2-1 0687 M8 GLNG Golgi N linked glycosylation II sec Mnn2pC complex (PAS_chr2-1_0687_GLNG_Golgi_N_linked_glycosylation_II_sec_Mnn2pC_complex)
   0.2 GDP-D-mannose + PAS_chr2-1_0687_M8_GNG_G3 → 0.2 GDP + PAS_chr2-1_0687_M8_GNG_G4  (Golgi)

5505. PAS_chr2-1_0692_degradation_misfolding_c
   PAS_chr2-1_0692_misfolding → PAS_chr2-1_0692_subunit  (cytoplasm)

5506. r_PAS_chr2-1_0692_subunit_degradation
   392 H2O + 392 ATP + PAS_chr2-1_0692_subunit → 392 H+ + 392 Phosphate + 16 L-Glutamine + 5 L-Glutamate + 392 ADP + 9 L-Methionine + 37 L-Serine + 18 L-Alanine + 7 L-Aspartate + 18 Glycine + 9 L-Asparagine + 7 L-Arginine + 2 L-Tryptophan + 19 L-Phenylalanine + 18 L-Lysine + 12 L-Tyrosine + 12 L-Threonine + 5 L-Cysteine + 45 L-Leucine + 2 L-Histidine + 23 L-Valine + 12 L-Proline + 27 L-Isoleucine  (cytoplasm)

5507. PAS chr2-1 0692 M8 GLNG Golgi N linked glycosylation I sec Och1p complex (PAS_chr2-1_0692_GLNG_Golgi_N_linked_glycosylation_I_sec_Och1p_complex)
   GDP-D-mannose + PAS_chr2-1_0692_M8 → GDP + PAS_chr2-1_0692_M8_GNG_G1  (Golgi)

5508. PAS chr2-1 0692 M8 GLNG Golgi N linked glycosylation II sec MPOLI complex (PAS_chr2-1_0692_GLNG_Golgi_N_linked_glycosylation_II_sec_MPOLI_complex)
   1.8 GDP-D-mannose + PAS_chr2-1_0692_M8_GNG_G1 → 1.8 GDP + PAS_chr2-1_0692_M8_GNG_G2  (Golgi)

5509. PAS chr2-1 0692 M8 GLNG Golgi N linked glycosylation III sec MPoLII complex (PAS_chr2-1_0692_GLNG_Golgi_N_linked_glycosylation_III_sec_MPoLII_complex)
   6 GDP-D-mannose + PAS_chr2-1_0692_M8_GNG_G2 → 6 GDP + PAS_chr2-1_0692_M8_GNG_G3  (Golgi)

5510. PAS chr2-1 0692 M8 GLNG Golgi N linked glycosylation II sec Mnn2pA complex (PAS_chr2-1_0692_GLNG_Golgi_N_linked_glycosylation_II_sec_Mnn2pA_complex)
   0.2 GDP-D-mannose + PAS_chr2-1_0692_M8_GNG_G3 → 0.2 GDP + PAS_chr2-1_0692_M8_GNG_G4  (Golgi)

5511. PAS_chr2-1_0692_M8_GNG_G4 Mature (PAS_chr2-1_0692_Mature)
   PAS_chr2-1_0692_M8_GNG_G4 → PAS_chr2-1_0692_M8_GNG_G4_mature  (Golgi)

5512. PAS chr2-1 0692 M8 GLNG Golgi N linked glycosylation II sec Mnn2pB complex (PAS_chr2-1_0692_GLNG_Golgi_N_linked_glycosylation_II_sec_Mnn2pB_complex)
   0.2 GDP-D-mannose + PAS_chr2-1_0692_M8_GNG_G3 → 0.2 GDP + PAS_chr2-1_0692_M8_GNG_G4  (Golgi)

5513. PAS chr2-1 0692 M8 GLNG Golgi N linked glycosylation II sec Mnn2pC complex (PAS_chr2-1_0692_GLNG_Golgi_N_linked_glycosylation_II_sec_Mnn2pC_complex)
   0.2 GDP-D-mannose + PAS_chr2-1_0692_M8_GNG_G3 → 0.2 GDP + PAS_chr2-1_0692_M8_GNG_G4  (Golgi)

5514. PAS_chr2-1_0694 folding into n (PAS_chr2-1_0694_folding_n)
   PAS_chr2-1_0694_peptide → PAS_chr2-1_0694_folding  (nucleus)

5515. PAS_chr2-1_0694 Misfolding (PAS_chr2-1_0694_misfold_n)
   PAS_chr2-1_0694_folding → PAS_chr2-1_0694_misfolding  (nucleus)

5516. PAS_chr2-1_0694 Misfolding (PAS_chr2-1_0694_degradation_misfolding_n)
   PAS_chr2-1_0694_misfolding → PAS_chr2-1_0694_subunit  (nucleus)

5517. Mach_Ribosome_Assembly_Factors_complex_formation
   PAS_chr1-4_0519_folding [cytoplasm] + PAS_chr2-1_0710_folding [cytoplasm] + PAS_chr4_0419_folding [nucleus] + PAS_chr3_0230_folding [cytoplasm] + PAS_chr2-2_0149_folding [nucleus] + PAS_chr1-4_0015_folding [cytoplasm] + PAS_chr2-1_0868_folding [nucleus] + PAS_chr4_0269_folding [nucleus] + PAS_chr2-1_0694_folding [nucleus] + PAS_chr4_0552_folding [cytoplasm] + PAS_chr1-1_0443_folding [nucleus] + PAS_chr4_0701_folding [nucleus] + PAS_chr1-1_0349_folding [nucleus] + PAS_chr1-1_0331_folding [nucleus] + PAS_chr2-1_0267_folding [cytoplasm] + PAS_chr3_1041_folding [nucleus] + PAS_chr2-1_0655_folding [nucleus] + PAS_chr2-2_0130_folding [nucleus] + PAS_chr1-1_0292_folding [nucleus] + PAS_chr2-2_0242_folding [nucleus] + PAS_chr2-1_0378_folding [nucleus] + PAS_chr2-1_0680_folding [nucleus] + PAS_chr3_0549_folding [cytoplasm] + PAS_chr2-2_0196_folding [nucleus] + PAS_chr3_0672_folding [cytoplasm] + PAS_chr1-4_0642_folding [nucleus] + PAS_chr3_1176_folding [cytoplasm] + PAS_chr2-2_0106_folding [cytoplasm] + PAS_chr4_0808_folding [cytoplasm] + PAS_chr4_0512_folding [nucleus] + PAS_chr3_0573_folding [nucleus] + PAS_chr1-3_0112_folding [nucleus] + PAS_chr1-4_0461_folding [cytoplasm] + PAS_chr1-1_0199_folding [cytoplasm] + PAS_chr3_0131_folding [nucleus] + PAS_chr3_0110_folding [nucleus] + PAS_chr2-1_0781_folding [nucleus] + PAS_chr4_0402_folding [cytoplasm] + PAS_chr1-4_0592_folding [nucleus] + PAS_chr3_0818_folding [nucleus] + AT250_GQ_6803631_folding [cytoplasm] + PAS_chr4_0831_folding [nucleus] + PAS_chr1-1_0065_folding [nucleus] + PAS_chr4_0185_folding [nucleus] + PAS_chr3_0785_folding [nucleus] + PAS_chr1-3_0228_folding [nucleus] + PAS_chr4_0742_folding [nucleus] + PAS_chr4_0231_folding [nucleus] + PAS_chr2-1_0863_folding [nucleus] + PAS_chr2-2_0045_folding [nucleus] + PAS_chr2-1_0861_folding [nucleus] + PAS_chr3_0240_folding [nucleus] + PAS_chr4_0872_folding [nucleus] + PAS_chr2-1_0606_folding [nucleus] + PAS_chr1-1_0335_folding [nucleus] + PAS_chr1-4_0403_folding [nucleus] + PAS_chr3_0782_folding [nucleus] + PAS_chr1-1_0004_folding [nucleus] + PAS_chr2-1_0592_folding [nucleus] + PAS_chr4_0667_folding [nucleus] + PAS_chr1-4_0640_folding [nucleus] + PAS_chr3_0344_folding [nucleus] + PAS_chr3_0065_folding [nucleus] + PAS_chr1-1_0061_folding [nucleus] + PAS_chr1-1_0046_folding [nucleus] + PAS_chr1-4_0521_folding [cytoplasm] + PAS_chr1-4_0539_folding [nucleus] + PAS_chr3_0268_folding [nucleus] + PAS_chr3_0683_folding [nucleus] + PAS_chr2-2_0247_folding [cytoplasm] + PAS_chr1-4_0262_folding [cytoplasm] + PAS_chr4_0750_folding [nucleus] + PAS_chr1-3_0123_folding [nucleus] + PAS_chr4_0278_folding [nucleus] + PAS_chr2-1_0222_folding [cytoplasm] + PAS_chr1-1_0179_folding [nucleus] + PAS_chr4_0717_folding [nucleus] + PAS_chr3_0207_folding [nucleus] + PAS_chr3_0757_folding [nucleus] + PAS_chr4_0661_folding [nucleus] + PAS_chr4_0728_folding [nucleus] + PAS_chr1-1_0031_folding [cytoplasm] + PAS_chr4_0464_folding [nucleus] + PAS_chr1-4_0276_folding [nucleus] + PAS_chr2-1_0234_folding [nucleus] + PAS_chr1-1_0058_folding [nucleus] + PAS_chr2-2_0129_folding [nucleus] + PAS_c121_0005_folding [nucleus] + PAS_chr1-1_0291_folding [nucleus] + PAS_chr4_0258_folding [nucleus] + PAS_chr4_0803_folding [nucleus] + PAS_chr2-1_0380_folding [cytoplasm] + PAS_chr4_0082_folding [cytoplasm] + PAS_chr1-3_0193_folding [cytoplasm] + PAS_chr1-1_0364_folding [cytoplasm] + PAS_chr1-4_0285_folding [nucleus] + PAS_chr1-1_0446_folding [cytoplasm] + PAS_chr2-1_0245_folding [nucleus] + PAS_chr2-2_0099_folding [nucleus] + PAS_chr4_0528_folding [cytoplasm] + PAS_chr4_0030_folding [nucleus] + PAS_chr3_0991_folding [nucleus] + PAS_chr1-3_0272_folding [nucleus] + PAS_chr1-1_0414_folding [nucleus] + PAS_chr1-4_0356_folding [nucleus] + PAS_chr3_0094_folding [nucleus] + PAS_chr1-1_0022_folding [nucleus] + PAS_chr2-1_0105_folding [cytoplasm] + PAS_chr3_1103_folding [nucleus] + AT250_GQ_6805098_folding [cytoplasm] + PAS_chr1-3_0056_folding [nucleus] + PAS_chr2-1_0030_folding [nucleus] + PAS_chr1-1_0186_folding [cytoplasm] + PAS_chr2-1_0725_folding [nucleus] + PAS_chr3_0432_folding [cytoplasm] + PAS_chr1-4_0277_folding [nucleus] + PAS_chr4_0716_folding [nucleus] + PAS_chr1-4_0311_folding [nucleus] + PAS_chr1-1_0377_folding [nucleus] + PAS_chr2-1_0709_folding [nucleus] + AT250_GQ_6803480_folding [cytoplasm] + PAS_chr1-3_0151_folding [cytoplasm] + PAS_chr3_0738_folding [nucleus] + PAS_chr3_0684_folding [nucleus] + PAS_chr2-2_0412_folding [cytoplasm] + PAS_chr2-1_0410_folding [cytoplasm] + PAS_chr3_0681_folding [mitochondrion] + PAS_chr2-2_0055_folding [nucleus] + PAS_chr1-1_0187_folding [nucleus] + PAS_chr4_0547_folding [nucleus] + PAS_chr4_0966_folding [nucleus] + PAS_chr1-4_0507_folding [cytoplasm] + PAS_chr2-2_0476_folding [cytoplasm] + PAS_chr1-4_0664_folding [nucleus] + PAS_chr3_0202_folding [cytoplasm] + PAS_chr3_0038_folding [cytoplasm] + PAS_chr2-2_0379_folding [nucleus] + PAS_chr4_0952_folding [nucleus] + PAS_chr4_0201_folding [cytoplasm] + PAS_chr1-3_0110_folding [nucleus] + PAS_chr3_1118_folding [nucleus] + PAS_chr4_0423_folding [nucleus] + PAS_chr1-4_0493_folding [nucleus] + PAS_chr3_0160_folding [nucleus] + PAS_chr3_1036_folding [nucleus] + PAS_chr3_0846_folding [nucleus] + PAS_chr4_0930_folding [nucleus] + PAS_chr1-3_0188_folding [nucleus] + PAS_chr1-1_0088_folding [nucleus] + PAS_chr1-4_0319_folding [nucleus] + PAS_chr3_0212_folding [nucleus] + PAS_chr4_0105_folding [nucleus] + PAS_chr3_0903_folding [nucleus] + PAS_chr4_0394_folding [cytoplasm] + PAS_chr1-4_0211_folding [nucleus] + PAS_chr1-3_0101_folding [cytoplasm] + PAS_chr4_0901_folding [nucleus] → Mach_Ribosome_Assembly_Factors_complex [cytoplasm]

5518. PAS_chr2-1_0695_degradation_misfolding_c
   PAS_chr2-1_0695_misfolding → PAS_chr2-1_0695_subunit  (cytoplasm)

5519. r_PAS_chr2-1_0695_subunit_degradation
   269 H2O + 269 ATP + PAS_chr2-1_0695_subunit → 269 H+ + 269 Phosphate + 5 L-Glutamine + 5 L-Glutamate + 269 ADP + 7 L-Methionine + 13 L-Serine + 19 L-Alanine + 10 L-Aspartate + 10 Glycine + 8 L-Asparagine + 6 L-Arginine + 2 L-Tryptophan + 15 L-Phenylalanine + 12 L-Lysine + 12 L-Tyrosine + 13 L-Threonine + 4 L-Cysteine + 28 L-Leucine + 4 L-Histidine + 18 L-Valine + 5 L-Proline + 12 L-Isoleucine  (cytoplasm)

5520. PAS chr2-1 0695 M8 GLNG Golgi N linked glycosylation I sec Och1p complex (PAS_chr2-1_0695_GLNG_Golgi_N_linked_glycosylation_I_sec_Och1p_complex)
   2 GDP-D-mannose + PAS_chr2-1_0695_M8 → 2 GDP + PAS_chr2-1_0695_M8_GNG_G1  (Golgi)

5521. PAS chr2-1 0695 M8 GLNG Golgi N linked glycosylation II sec MPOLI complex (PAS_chr2-1_0695_GLNG_Golgi_N_linked_glycosylation_II_sec_MPOLI_complex)
   3.6 GDP-D-mannose + PAS_chr2-1_0695_M8_GNG_G1 → 3.6 GDP + PAS_chr2-1_0695_M8_GNG_G2  (Golgi)

5522. PAS chr2-1 0695 M8 GLNG Golgi N linked glycosylation III sec MPoLII complex (PAS_chr2-1_0695_GLNG_Golgi_N_linked_glycosylation_III_sec_MPoLII_complex)
   12 GDP-D-mannose + PAS_chr2-1_0695_M8_GNG_G2 → 12 GDP + PAS_chr2-1_0695_M8_GNG_G3  (Golgi)

5523. PAS chr2-1 0695 M8 GLNG Golgi N linked glycosylation II sec Mnn2pA complex (PAS_chr2-1_0695_GLNG_Golgi_N_linked_glycosylation_II_sec_Mnn2pA_complex)
   0.4 GDP-D-mannose + PAS_chr2-1_0695_M8_GNG_G3 → 0.4 GDP + PAS_chr2-1_0695_M8_GNG_G4  (Golgi)

5524. PAS_chr2-1_0695_M8_GNG_G4 Mature (PAS_chr2-1_0695_Mature)
   PAS_chr2-1_0695_M8_GNG_G4 → PAS_chr2-1_0695_M8_GNG_G4_mature  (Golgi)

5525. PAS chr2-1 0695 M8 GLNG Golgi N linked glycosylation II sec Mnn2pB complex (PAS_chr2-1_0695_GLNG_Golgi_N_linked_glycosylation_II_sec_Mnn2pB_complex)
   0.4 GDP-D-mannose + PAS_chr2-1_0695_M8_GNG_G3 → 0.4 GDP + PAS_chr2-1_0695_M8_GNG_G4  (Golgi)

5526. PAS chr2-1 0695 M8 GLNG Golgi N linked glycosylation II sec Mnn2pC complex (PAS_chr2-1_0695_GLNG_Golgi_N_linked_glycosylation_II_sec_Mnn2pC_complex)
   0.4 GDP-D-mannose + PAS_chr2-1_0695_M8_GNG_G3 → 0.4 GDP + PAS_chr2-1_0695_M8_GNG_G4  (Golgi)

5527. PAS_chr2-1_0697 folding into n (PAS_chr2-1_0697_folding_n)
   PAS_chr2-1_0697_peptide → PAS_chr2-1_0697_folding  (nucleus)

5528. PAS_chr2-1_0697 Misfolding (PAS_chr2-1_0697_misfold_n)
   PAS_chr2-1_0697_folding → PAS_chr2-1_0697_misfolding  (nucleus)

5529. PAS_chr2-1_0697 Misfolding (PAS_chr2-1_0697_degradation_misfolding_n)
   PAS_chr2-1_0697_misfolding → PAS_chr2-1_0697_subunit  (nucleus)

5530. PAS_chr2-1_0698 folding into m (PAS_chr2-1_0698_folding_m)
   PAS_chr2-1_0698_peptide → PAS_chr2-1_0698_folding  (mitochondrion)

5531. PAS_chr2-1_0698 Misfolding (PAS_chr2-1_0698_misfold_m)
   PAS_chr2-1_0698_folding → PAS_chr2-1_0698_misfolding  (mitochondrion)

5532. PAS_chr2-1_0698 Misfolding (PAS_chr2-1_0698_degradation_misfolding_m)
   PAS_chr2-1_0698_misfolding → PAS_chr2-1_0698_subunit  (mitochondrion)

5533. PAS_chr2-1_0716 folding into m (PAS_chr2-1_0716_folding_m)
   PAS_chr2-1_0716_peptide → PAS_chr2-1_0716_folding  (mitochondrion)

5534. PAS_chr2-1_0716 Misfolding (PAS_chr2-1_0716_misfold_m)
   PAS_chr2-1_0716_folding → PAS_chr2-1_0716_misfolding  (mitochondrion)

5535. PAS_chr2-1_0716 Misfolding (PAS_chr2-1_0716_degradation_misfolding_m)
   PAS_chr2-1_0716_misfolding → PAS_chr2-1_0716_subunit  (mitochondrion)

5536. PAS_chr2-1_0727_degradation_misfolding_c
   PAS_chr2-1_0727_misfolding → PAS_chr2-1_0727_subunit  (cytoplasm)

5537. r_PAS_chr2-1_0727_subunit_degradation
   579 H2O + 579 ATP + PAS_chr2-1_0727_subunit → 579 H+ + 579 Phosphate + 6 L-Glutamine + 17 L-Glutamate + 579 ADP + 12 L-Methionine + 34 L-Serine + 24 L-Alanine + 18 L-Aspartate + 29 Glycine + 17 L-Asparagine + 11 L-Arginine + 3 L-Tryptophan + 41 L-Phenylalanine + 20 L-Lysine + 18 L-Tyrosine + 16 L-Threonine + 7 L-Cysteine + 68 L-Leucine + 8 L-Histidine + 32 L-Valine + 24 L-Proline + 42 L-Isoleucine  (cytoplasm)

5538. PAS chr2-1 0727 M8 GLNG Golgi N linked glycosylation I sec Och1p complex (PAS_chr2-1_0727_GLNG_Golgi_N_linked_glycosylation_I_sec_Och1p_complex)
   3 GDP-D-mannose + PAS_chr2-1_0727_M8 → 3 GDP + PAS_chr2-1_0727_M8_GNG_G1  (Golgi)

5539. PAS chr2-1 0727 M8 GLNG Golgi N linked glycosylation II sec MPOLI complex (PAS_chr2-1_0727_GLNG_Golgi_N_linked_glycosylation_II_sec_MPOLI_complex)
   5.4 GDP-D-mannose + PAS_chr2-1_0727_M8_GNG_G1 → 5.4 GDP + PAS_chr2-1_0727_M8_GNG_G2  (Golgi)

5540. PAS chr2-1 0727 M8 GLNG Golgi N linked glycosylation III sec MPoLII complex (PAS_chr2-1_0727_GLNG_Golgi_N_linked_glycosylation_III_sec_MPoLII_complex)
   18 GDP-D-mannose + PAS_chr2-1_0727_M8_GNG_G2 → 18 GDP + PAS_chr2-1_0727_M8_GNG_G3  (Golgi)

5541. PAS chr2-1 0727 M8 GLNG Golgi N linked glycosylation II sec Mnn2pA complex (PAS_chr2-1_0727_GLNG_Golgi_N_linked_glycosylation_II_sec_Mnn2pA_complex)
   0.6 GDP-D-mannose + PAS_chr2-1_0727_M8_GNG_G3 → 0.6 GDP + PAS_chr2-1_0727_M8_GNG_G4  (Golgi)

5542. PAS_chr2-1_0727_M8_GNG_G4 Mature (PAS_chr2-1_0727_Mature)
   PAS_chr2-1_0727_M8_GNG_G4 → PAS_chr2-1_0727_M8_GNG_G4_mature  (Golgi)

5543. PAS chr2-1 0727 M8 GLNG Golgi N linked glycosylation II sec Mnn2pB complex (PAS_chr2-1_0727_GLNG_Golgi_N_linked_glycosylation_II_sec_Mnn2pB_complex)
   0.6 GDP-D-mannose + PAS_chr2-1_0727_M8_GNG_G3 → 0.6 GDP + PAS_chr2-1_0727_M8_GNG_G4  (Golgi)

5544. PAS chr2-1 0727 M8 GLNG Golgi N linked glycosylation II sec Mnn2pC complex (PAS_chr2-1_0727_GLNG_Golgi_N_linked_glycosylation_II_sec_Mnn2pC_complex)
   0.6 GDP-D-mannose + PAS_chr2-1_0727_M8_GNG_G3 → 0.6 GDP + PAS_chr2-1_0727_M8_GNG_G4  (Golgi)

5545. PAS_chr2-1_0739_degradation_misfolding_c
   PAS_chr2-1_0739_misfolding → PAS_chr2-1_0739_subunit  (cytoplasm)

5546. r_PAS_chr2-1_0739_subunit_degradation
   1316 H2O + 1316 ATP + PAS_chr2-1_0739_subunit → 1316 H+ + 1316 Phosphate + 37 L-Glutamine + 64 L-Glutamate + 1316 ADP + 16 L-Methionine + 118 L-Serine + 47 L-Alanine + 62 L-Aspartate + 41 Glycine + 68 L-Asparagine + 45 L-Arginine + 13 L-Tryptophan + 48 L-Phenylalanine + 60 L-Lysine + 34 L-Tyrosine + 50 L-Threonine + 13 L-Cysteine + 96 L-Leucine + 25 L-Histidine + 69 L-Valine + 41 L-Proline + 67 L-Isoleucine  (cytoplasm)

5547. PAS chr2-1 0739 M8 GLNG Golgi N linked glycosylation I sec Och1p complex (PAS_chr2-1_0739_GLNG_Golgi_N_linked_glycosylation_I_sec_Och1p_complex)
   4 GDP-D-mannose + PAS_chr2-1_0739_M8 → 4 GDP + PAS_chr2-1_0739_M8_GNG_G1  (Golgi)

5548. PAS chr2-1 0739 M8 GLNG Golgi N linked glycosylation II sec MPOLI complex (PAS_chr2-1_0739_GLNG_Golgi_N_linked_glycosylation_II_sec_MPOLI_complex)
   7.2 GDP-D-mannose + PAS_chr2-1_0739_M8_GNG_G1 → 7.2 GDP + PAS_chr2-1_0739_M8_GNG_G2  (Golgi)

5549. PAS chr2-1 0739 M8 GLNG Golgi N linked glycosylation III sec MPoLII complex (PAS_chr2-1_0739_GLNG_Golgi_N_linked_glycosylation_III_sec_MPoLII_complex)
   24 GDP-D-mannose + PAS_chr2-1_0739_M8_GNG_G2 → 24 GDP + PAS_chr2-1_0739_M8_GNG_G3  (Golgi)

5550. PAS chr2-1 0739 M8 GLNG Golgi N linked glycosylation II sec Mnn2pA complex (PAS_chr2-1_0739_GLNG_Golgi_N_linked_glycosylation_II_sec_Mnn2pA_complex)
   0.8 GDP-D-mannose + PAS_chr2-1_0739_M8_GNG_G3 → 0.8 GDP + PAS_chr2-1_0739_M8_GNG_G4  (Golgi)

5551. PAS_chr2-1_0739_M8_GNG_G4 Mature (PAS_chr2-1_0739_Mature)
   PAS_chr2-1_0739_M8_GNG_G4 → PAS_chr2-1_0739_M8_GNG_G4_mature  (Golgi)

5552. PAS chr2-1 0739 M8 GLNG Golgi N linked glycosylation II sec Mnn2pB complex (PAS_chr2-1_0739_GLNG_Golgi_N_linked_glycosylation_II_sec_Mnn2pB_complex)
   0.8 GDP-D-mannose + PAS_chr2-1_0739_M8_GNG_G3 → 0.8 GDP + PAS_chr2-1_0739_M8_GNG_G4  (Golgi)

5553. PAS chr2-1 0739 M8 GLNG Golgi N linked glycosylation II sec Mnn2pC complex (PAS_chr2-1_0739_GLNG_Golgi_N_linked_glycosylation_II_sec_Mnn2pC_complex)
   0.8 GDP-D-mannose + PAS_chr2-1_0739_M8_GNG_G3 → 0.8 GDP + PAS_chr2-1_0739_M8_GNG_G4  (Golgi)

5554. PAS_chr2-1_0751_degradation_misfolding_c
   PAS_chr2-1_0751_misfolding → PAS_chr2-1_0751_subunit  (cytoplasm)

5555. r_PAS_chr2-1_0751_subunit_degradation
   55 H2O + 55 ATP + PAS_chr2-1_0751_subunit → 55 H+ + 55 Phosphate + 2 L-Glutamate + 55 ADP + 2 L-Methionine + 2 L-Serine + 5 L-Alanine + 3 L-Aspartate + 3 Glycine + 4 L-Asparagine + 3 L-Arginine + 2 L-Phenylalanine + 3 L-Lysine + 2 L-Tyrosine + L-Threonine + 2 L-Leucine + L-Histidine + L-Valine + 3 L-Proline + 5 L-Isoleucine  (cytoplasm)

5556. PAS chr2-1 0751 M8 GLNG Golgi N linked glycosylation I sec Och1p complex (PAS_chr2-1_0751_GLNG_Golgi_N_linked_glycosylation_I_sec_Och1p_complex)
   GDP-D-mannose + PAS_chr2-1_0751_M8 → GDP + PAS_chr2-1_0751_M8_GNG_G1  (Golgi)

5557. PAS chr2-1 0751 M8 GLNG Golgi N linked glycosylation II sec MPOLI complex (PAS_chr2-1_0751_GLNG_Golgi_N_linked_glycosylation_II_sec_MPOLI_complex)
   1.8 GDP-D-mannose + PAS_chr2-1_0751_M8_GNG_G1 → 1.8 GDP + PAS_chr2-1_0751_M8_GNG_G2  (Golgi)

5558. PAS chr2-1 0751 M8 GLNG Golgi N linked glycosylation III sec MPoLII complex (PAS_chr2-1_0751_GLNG_Golgi_N_linked_glycosylation_III_sec_MPoLII_complex)
   6 GDP-D-mannose + PAS_chr2-1_0751_M8_GNG_G2 → 6 GDP + PAS_chr2-1_0751_M8_GNG_G3  (Golgi)

5559. PAS chr2-1 0751 M8 GLNG Golgi N linked glycosylation II sec Mnn2pA complex (PAS_chr2-1_0751_GLNG_Golgi_N_linked_glycosylation_II_sec_Mnn2pA_complex)
   0.2 GDP-D-mannose + PAS_chr2-1_0751_M8_GNG_G3 → 0.2 GDP + PAS_chr2-1_0751_M8_GNG_G4  (Golgi)

5560. PAS_chr2-1_0751_M8_GNG_G4 Mature (PAS_chr2-1_0751_Mature)
   PAS_chr2-1_0751_M8_GNG_G4 → PAS_chr2-1_0751_M8_GNG_G4_mature  (Golgi)

5561. PAS chr2-1 0751 M8 GLNG Golgi N linked glycosylation II sec Mnn2pB complex (PAS_chr2-1_0751_GLNG_Golgi_N_linked_glycosylation_II_sec_Mnn2pB_complex)
   0.2 GDP-D-mannose + PAS_chr2-1_0751_M8_GNG_G3 → 0.2 GDP + PAS_chr2-1_0751_M8_GNG_G4  (Golgi)

5562. PAS chr2-1 0751 M8 GLNG Golgi N linked glycosylation II sec Mnn2pC complex (PAS_chr2-1_0751_GLNG_Golgi_N_linked_glycosylation_II_sec_Mnn2pC_complex)
   0.2 GDP-D-mannose + PAS_chr2-1_0751_M8_GNG_G3 → 0.2 GDP + PAS_chr2-1_0751_M8_GNG_G4  (Golgi)

5563. PAS_chr2-1_0753_DSB_PDI_BIP_NEFS_complex Formation of folding complex with Kar2ATP and disulfide bond formation (PAS_chr2-1_0753_DSB_sec_BIP_NEFS_complex)
   13.35 ATP + 13.35 H2O + PAS_chr2-1_0753 → 13.35 ADP + 13.35 Phosphate + 13.35 H+ + PAS_chr2-1_0753_Kar2ATPcplx  (endoplasmic reticulum)

5564. PAS_chr2-1_0753_degradation_misfolding_c
   PAS_chr2-1_0753_misfolding → PAS_chr2-1_0753_subunit  (cytoplasm)

5565. r_PAS_chr2-1_0753_subunit_degradation
   666 H2O + 666 ATP + PAS_chr2-1_0753_subunit → 666 H+ + 666 Phosphate + 16 L-Glutamine + 31 L-Glutamate + 666 ADP + 10 L-Methionine + 33 L-Serine + 21 L-Alanine + 33 L-Aspartate + 32 Glycine + 29 L-Asparagine + 23 L-Arginine + 13 L-Tryptophan + 27 L-Phenylalanine + 35 L-Lysine + 27 L-Tyrosine + 34 L-Threonine + 3 L-Cysteine + 46 L-Leucine + 18 L-Histidine + 38 L-Valine + 20 L-Proline + 25 L-Isoleucine  (cytoplasm)

5566. PAS chr2-1 0753 DSB M8 GLNG Golgi N linked glycosylation I sec Och1p complex (PAS_chr2-1_0753_GLNG_Golgi_N_linked_glycosylation_I_sec_Och1p_complex)
   2 GDP-D-mannose + PAS_chr2-1_0753_DSB_M8 → 2 GDP + PAS_chr2-1_0753_DSB_M8_GNG_G1  (Golgi)

5567. PAS chr2-1 0753 DSB M8 GLNG Golgi N linked glycosylation II sec MPOLI complex (PAS_chr2-1_0753_GLNG_Golgi_N_linked_glycosylation_II_sec_MPOLI_complex)
   3.6 GDP-D-mannose + PAS_chr2-1_0753_DSB_M8_GNG_G1 → 3.6 GDP + PAS_chr2-1_0753_DSB_M8_GNG_G2  (Golgi)

5568. PAS chr2-1 0753 DSB M8 GLNG Golgi N linked glycosylation III sec MPoLII complex (PAS_chr2-1_0753_GLNG_Golgi_N_linked_glycosylation_III_sec_MPoLII_complex)
   12 GDP-D-mannose + PAS_chr2-1_0753_DSB_M8_GNG_G2 → 12 GDP + PAS_chr2-1_0753_DSB_M8_GNG_G3  (Golgi)

5569. PAS chr2-1 0753 DSB M8 GLNG Golgi N linked glycosylation II sec Mnn2pA complex (PAS_chr2-1_0753_GLNG_Golgi_N_linked_glycosylation_II_sec_Mnn2pA_complex)
   0.4 GDP-D-mannose + PAS_chr2-1_0753_DSB_M8_GNG_G3 → 0.4 GDP + PAS_chr2-1_0753_DSB_M8_GNG_G4  (Golgi)

5570. PAS_chr2-1_0753_DSB_M8_GNG_G4 Mature (PAS_chr2-1_0753_Mature)
   PAS_chr2-1_0753_DSB_M8_GNG_G4 → PAS_chr2-1_0753_DSB_M8_GNG_G4_mature  (Golgi)

5571. PAS chr2-1 0753 DSB M8 GLNG Golgi N linked glycosylation II sec Mnn2pB complex (PAS_chr2-1_0753_GLNG_Golgi_N_linked_glycosylation_II_sec_Mnn2pB_complex)
   0.4 GDP-D-mannose + PAS_chr2-1_0753_DSB_M8_GNG_G3 → 0.4 GDP + PAS_chr2-1_0753_DSB_M8_GNG_G4  (Golgi)

5572. PAS chr2-1 0753 DSB M8 GLNG Golgi N linked glycosylation II sec Mnn2pC complex (PAS_chr2-1_0753_GLNG_Golgi_N_linked_glycosylation_II_sec_Mnn2pC_complex)
   0.4 GDP-D-mannose + PAS_chr2-1_0753_DSB_M8_GNG_G3 → 0.4 GDP + PAS_chr2-1_0753_DSB_M8_GNG_G4  (Golgi)

5573. PAS_chr2-1_0756 folding into vm (PAS_chr2-1_0756_folding_vm)
   PAS_chr2-1_0756_peptide → PAS_chr2-1_0756_folding  (vacuolar membrane)

5574. PAS_chr2-1_0756 Misfolding (PAS_chr2-1_0756_misfold_vm)
   PAS_chr2-1_0756_folding → PAS_chr2-1_0756_misfolding  (vacuolar membrane)

5575. PAS_chr2-1_0756 Misfolding (PAS_chr2-1_0756_degradation_misfolding_vm)
   PAS_chr2-1_0756_misfolding → PAS_chr2-1_0756_subunit  (vacuolar membrane)

5576. PAS_chr2-1_0759_degradation_misfolding_c
   PAS_chr2-1_0759_misfolding → PAS_chr2-1_0759_subunit  (cytoplasm)

5577. r_PAS_chr2-1_0759_subunit_degradation
   557 H2O + 557 ATP + PAS_chr2-1_0759_subunit → 557 H+ + 557 Phosphate + 18 L-Glutamine + 17 L-Glutamate + 557 ADP + 12 L-Methionine + 34 L-Serine + 20 L-Alanine + 22 L-Aspartate + 17 Glycine + 20 L-Asparagine + 12 L-Arginine + 5 L-Tryptophan + 28 L-Phenylalanine + 31 L-Lysine + 14 L-Tyrosine + 18 L-Threonine + 10 L-Cysteine + 62 L-Leucine + 10 L-Histidine + 29 L-Valine + 19 L-Proline + 32 L-Isoleucine  (cytoplasm)

5578. PAS chr2-1 0759 M8 GLNG Golgi N linked glycosylation I sec Och1p complex (PAS_chr2-1_0759_GLNG_Golgi_N_linked_glycosylation_I_sec_Och1p_complex)
   3 GDP-D-mannose + PAS_chr2-1_0759_M8 → 3 GDP + PAS_chr2-1_0759_M8_GNG_G1  (Golgi)

5579. PAS chr2-1 0759 M8 GLNG Golgi N linked glycosylation II sec MPOLI complex (PAS_chr2-1_0759_GLNG_Golgi_N_linked_glycosylation_II_sec_MPOLI_complex)
   5.4 GDP-D-mannose + PAS_chr2-1_0759_M8_GNG_G1 → 5.4 GDP + PAS_chr2-1_0759_M8_GNG_G2  (Golgi)

5580. PAS chr2-1 0759 M8 GLNG Golgi N linked glycosylation III sec MPoLII complex (PAS_chr2-1_0759_GLNG_Golgi_N_linked_glycosylation_III_sec_MPoLII_complex)
   18 GDP-D-mannose + PAS_chr2-1_0759_M8_GNG_G2 → 18 GDP + PAS_chr2-1_0759_M8_GNG_G3  (Golgi)

5581. PAS chr2-1 0759 M8 GLNG Golgi N linked glycosylation II sec Mnn2pA complex (PAS_chr2-1_0759_GLNG_Golgi_N_linked_glycosylation_II_sec_Mnn2pA_complex)
   0.6 GDP-D-mannose + PAS_chr2-1_0759_M8_GNG_G3 → 0.6 GDP + PAS_chr2-1_0759_M8_GNG_G4  (Golgi)

5582. PAS_chr2-1_0759_M8_GNG_G4 Mature (PAS_chr2-1_0759_Mature)
   PAS_chr2-1_0759_M8_GNG_G4 → PAS_chr2-1_0759_M8_GNG_G4_mature  (Golgi)

5583. PAS chr2-1 0759 M8 GLNG Golgi N linked glycosylation II sec Mnn2pB complex (PAS_chr2-1_0759_GLNG_Golgi_N_linked_glycosylation_II_sec_Mnn2pB_complex)
   0.6 GDP-D-mannose + PAS_chr2-1_0759_M8_GNG_G3 → 0.6 GDP + PAS_chr2-1_0759_M8_GNG_G4  (Golgi)

5584. PAS chr2-1 0759 M8 GLNG Golgi N linked glycosylation II sec Mnn2pC complex (PAS_chr2-1_0759_GLNG_Golgi_N_linked_glycosylation_II_sec_Mnn2pC_complex)
   0.6 GDP-D-mannose + PAS_chr2-1_0759_M8_GNG_G3 → 0.6 GDP + PAS_chr2-1_0759_M8_GNG_G4  (Golgi)

5585. PAS_chr2-1_0760 folding into m (PAS_chr2-1_0760_folding_m)
   PAS_chr2-1_0760_peptide → PAS_chr2-1_0760_folding  (mitochondrion)

5586. PAS_chr2-1_0760 Misfolding (PAS_chr2-1_0760_misfold_m)
   PAS_chr2-1_0760_folding → PAS_chr2-1_0760_misfolding  (mitochondrion)

5587. PAS_chr2-1_0760 Misfolding (PAS_chr2-1_0760_degradation_misfolding_m)
   PAS_chr2-1_0760_misfolding → PAS_chr2-1_0760_subunit  (mitochondrion)

5588. PAS_chr2-1_0763 folding into m (PAS_chr2-1_0763_folding_m)
   PAS_chr2-1_0763_peptide → PAS_chr2-1_0763_folding  (mitochondrion)

5589. PAS_chr2-1_0763 Misfolding (PAS_chr2-1_0763_misfold_m)
   PAS_chr2-1_0763_folding → PAS_chr2-1_0763_misfolding  (mitochondrion)

5590. PAS_chr2-1_0763 Misfolding (PAS_chr2-1_0763_degradation_misfolding_m)
   PAS_chr2-1_0763_misfolding → PAS_chr2-1_0763_subunit  (mitochondrion)

5591. PAS_chr2-1_0776 folding into p (PAS_chr2-1_0776_folding_p)
   PAS_chr2-1_0776_peptide → PAS_chr2-1_0776_folding  (peroxisome)

5592. PAS_chr2-1_0776 Misfolding (PAS_chr2-1_0776_misfold_p)
   PAS_chr2-1_0776_folding → PAS_chr2-1_0776_misfolding  (peroxisome)

5593. PAS_chr2-1_0776 Misfolding (PAS_chr2-1_0776_degradation_misfolding_p)
   PAS_chr2-1_0776_misfolding → PAS_chr2-1_0776_subunit  (peroxisome)

5594. PAS_chr2-1_0778_degradation_misfolding_c
   PAS_chr2-1_0778_misfolding → PAS_chr2-1_0778_subunit  (cytoplasm)

5595. r_PAS_chr2-1_0778_subunit_degradation
   1149 H2O + 1149 ATP + PAS_chr2-1_0778_subunit → 1149 H+ + 1149 Phosphate + 26 L-Glutamine + 56 L-Glutamate + 1149 ADP + 16 L-Methionine + 82 L-Serine + 32 L-Alanine + 60 L-Aspartate + 51 Glycine + 45 L-Asparagine + 39 L-Arginine + 20 L-Tryptophan + 50 L-Phenylalanine + 49 L-Lysine + 46 L-Tyrosine + 51 L-Threonine + 8 L-Cysteine + 78 L-Leucine + 27 L-Histidine + 47 L-Valine + 44 L-Proline + 58 L-Isoleucine  (cytoplasm)

5596. PAS chr2-1 0778 M8 GLNG Golgi N linked glycosylation I sec Och1p complex (PAS_chr2-1_0778_GLNG_Golgi_N_linked_glycosylation_I_sec_Och1p_complex)
   GDP-D-mannose + PAS_chr2-1_0778_M8 → GDP + PAS_chr2-1_0778_M8_GNG_G1  (Golgi)

5597. PAS chr2-1 0778 M8 GLNG Golgi N linked glycosylation II sec MPOLI complex (PAS_chr2-1_0778_GLNG_Golgi_N_linked_glycosylation_II_sec_MPOLI_complex)
   1.8 GDP-D-mannose + PAS_chr2-1_0778_M8_GNG_G1 → 1.8 GDP + PAS_chr2-1_0778_M8_GNG_G2  (Golgi)

5598. PAS chr2-1 0778 M8 GLNG Golgi N linked glycosylation III sec MPoLII complex (PAS_chr2-1_0778_GLNG_Golgi_N_linked_glycosylation_III_sec_MPoLII_complex)
   6 GDP-D-mannose + PAS_chr2-1_0778_M8_GNG_G2 → 6 GDP + PAS_chr2-1_0778_M8_GNG_G3  (Golgi)

5599. PAS chr2-1 0778 M8 GLNG Golgi N linked glycosylation II sec Mnn2pA complex (PAS_chr2-1_0778_GLNG_Golgi_N_linked_glycosylation_II_sec_Mnn2pA_complex)
   0.2 GDP-D-mannose + PAS_chr2-1_0778_M8_GNG_G3 → 0.2 GDP + PAS_chr2-1_0778_M8_GNG_G4  (Golgi)

5600. PAS_chr2-1_0778_M8_GNG_G4 Mature (PAS_chr2-1_0778_Mature)
   PAS_chr2-1_0778_M8_GNG_G4 → PAS_chr2-1_0778_M8_GNG_G4_mature  (Golgi)

5601. PAS chr2-1 0778 M8 GLNG Golgi N linked glycosylation II sec Mnn2pB complex (PAS_chr2-1_0778_GLNG_Golgi_N_linked_glycosylation_II_sec_Mnn2pB_complex)
   0.2 GDP-D-mannose + PAS_chr2-1_0778_M8_GNG_G3 → 0.2 GDP + PAS_chr2-1_0778_M8_GNG_G4  (Golgi)

5602. PAS chr2-1 0778 M8 GLNG Golgi N linked glycosylation II sec Mnn2pC complex (PAS_chr2-1_0778_GLNG_Golgi_N_linked_glycosylation_II_sec_Mnn2pC_complex)
   0.2 GDP-D-mannose + PAS_chr2-1_0778_M8_GNG_G3 → 0.2 GDP + PAS_chr2-1_0778_M8_GNG_G4  (Golgi)

5603. PAS_chr2-1_0786 folding into m (PAS_chr2-1_0786_folding_m)
   PAS_chr2-1_0786_peptide → PAS_chr2-1_0786_folding  (mitochondrion)

5604. PAS_chr2-1_0786 Misfolding (PAS_chr2-1_0786_misfold_m)
   PAS_chr2-1_0786_folding → PAS_chr2-1_0786_misfolding  (mitochondrion)

5605. PAS_chr2-1_0786 Misfolding (PAS_chr2-1_0786_degradation_misfolding_m)
   PAS_chr2-1_0786_misfolding → PAS_chr2-1_0786_subunit  (mitochondrion)

5606. PAS_chr2-1_0787_degradation_misfolding_c
   PAS_chr2-1_0787_misfolding → PAS_chr2-1_0787_subunit  (cytoplasm)